Pathway: Biosynthesis of nucleotide sugars - Staphylococcus condimenti
KEGG pathway scv01250
Organism: Staphylococcus condimenti (Prokaryotes > Bacteria > Bacilli > Staphylococcus)
The steps and any description are KEGG's general ones. This genome's genes are matched to them by orthology.
Class: Pathway map

UDP-MurNAc biosynthesis, Fru-6P => UDP-MurNAc (module M00995, complete in this genome):
(1) D-Fructose 6-phosphate => D-Glucosamine 6-phosphate. L-Glutamine + D-Fructose 6-phosphate <=> L-Glutamate + D-Glucosamine 6-phosphate (R00768, EC 2.6.1.16). Catalysed by glutamine---fructose-6-phosphate transaminase (isomerizing): A4G25_11880.
(2) D-Glucosamine 6-phosphate => alpha-D-Glucosamine 1-phosphate. alpha-D-Glucosamine 1-phosphate <=> D-Glucosamine 6-phosphate (R02060, EC 5.4.2.10). Catalysed by phosphoglucosamine mutase: A4G25_11850.
(3) alpha-D-Glucosamine 1-phosphate => N-Acetyl-alpha-D-glucosamine 1-phosphate. Acetyl-CoA + alpha-D-Glucosamine 1-phosphate <=> CoA + N-Acetyl-alpha-D-glucosamine 1-phosphate (R05332, EC 2.3.1.157). Catalysed by bifunctional UDP-N-acetylglucosamine pyrophosphorylase / glucosamine-1-phosphate N-acetyltransferase: glmU (A4G25_06995).
(4) N-Acetyl-alpha-D-glucosamine 1-phosphate => UDP-N-acetyl-alpha-D-glucosamine. UTP + N-Acetyl-alpha-D-glucosamine 1-phosphate <=> Diphosphate + UDP-N-acetyl-alpha-D-glucosamine (R00416, EC 2.7.7.23). Catalysed by bifunctional UDP-N-acetylglucosamine pyrophosphorylase / glucosamine-1-phosphate N-acetyltransferase: glmU.
(5) UDP-N-acetyl-alpha-D-glucosamine => UDP-N-acetyl-3-(1-carboxyvinyl)-D-glucosamine. Phosphoenolpyruvate + UDP-N-acetyl-alpha-D-glucosamine <=> UDP-N-acetyl-3-(1-carboxyvinyl)-D-glucosamine + Orthophosphate (R00660, EC 2.5.1.7). Catalysed by UDP-N-acetylglucosamine 1-carboxyvinyltransferase: A4G25_12030, A4G25_12150.
(6) UDP-N-acetyl-3-(1-carboxyvinyl)-D-glucosamine => UDP-N-acetylmuramate. UDP-N-acetylmuramate + NAD+ <=> UDP-N-acetyl-3-(1-carboxyvinyl)-D-glucosamine + NADH + H+ (R03191, EC 1.3.1.98). Catalysed by UDP-N-acetylmuramate dehydrogenase: murB (A4G25_05740). Alternatively: UDP-N-acetylmuramate + NADP+ <=> UDP-N-acetyl-3-(1-carboxyvinyl)-D-glucosamine + NADPH + H+ (R03192, EC 1.3.1.98). Catalysed by UDP-N-acetylmuramate dehydrogenase: murB.

UDP-Glc biosynthesis, Glc => UDP-Glc (module M00549, complete in this genome):
(1) alpha-D-Glucose => alpha-D-Glucose 6-phosphate. ATP + alpha-D-Glucose <=> ADP + alpha-D-Glucose 6-phosphate (R01786, EC 2.7.1.2). Catalysed by glucokinase: A4G25_01620.
(2) alpha-D-Glucose 6-phosphate => D-Glucose 1-phosphate. D-Glucose 1-phosphate <=> alpha-D-Glucose 6-phosphate (R00959, EC 5.4.2.2). Catalysed by phosphoglucomutase: A4G25_04615.
(3) D-Glucose 1-phosphate => UDP-glucose. UTP + D-Glucose 1-phosphate <=> Diphosphate + UDP-glucose (R00289, EC 2.7.7.9). Catalysed by UTP--glucose-1-phosphate uridylyltransferase: A4G25_09655, A4G25_10005.

UDP-Gal biosynthesis, Gal => UDP-Gal (module M00554, complete in this genome):
(1) alpha-D-Galactose => alpha-D-Galactose 1-phosphate. ATP + alpha-D-Galactose <=> ADP + alpha-D-Galactose 1-phosphate (R01092, EC 2.7.1.6). Catalysed by galactokinase: A4G25_11270.
(2) alpha-D-Galactose 1-phosphate => UDP-alpha-D-galactose. UDP-glucose + alpha-D-Galactose 1-phosphate <=> D-Glucose 1-phosphate + UDP-alpha-D-galactose (R00955, EC 2.7.7.12). Catalysed by UDPglucose--hexose-1-phosphate uridylyltransferase: A4G25_11280.

Further reactions:
  UDP-N-acetyl-alpha-D-glucosamine => UDP-2-acetamido-4-dehydro-2,6-dideoxyglucose. UDP-N-acetyl-alpha-D-glucosamine <=> UDP-2-acetamido-4-dehydro-2,6-dideoxyglucose + H2O (R10266, EC 4.2.1.135). Catalysed by UDP-N-acetylglucosamine 4,6-dehydratase: A4G25_10000.
  D-Fructose 6-phosphate <=> D-Mannose 6-phosphate. D-Mannose 6-phosphate <=> D-Fructose 6-phosphate (R00772, EC 5.3.1.8). Catalysed by mannose-6-phosphate isomerase: A4G25_07990, A4G25_11925.
  UDP-N-acetyl-alpha-D-glucosamine <=> UDP-N-acetyl-D-mannosamine (R00420, EC 5.1.3.14). Catalysed by UDP-N-acetylglucosamine 2-epimerase (non-hydrolysing): A4G25_12095.
  UDP-glucose <=> UDP-alpha-D-galactose (R00291, EC 5.1.3.2). Catalysed by UDP-glucose 4-epimerase: A4G25_09420, A4G25_09890, A4G25_11275.
  alpha-D-Glucose 6-phosphate <=> D-Fructose 6-phosphate (R13199, EC 5.3.1.9). Catalysed by glucose-6-phosphate isomerase: A4G25_05070.
  D-Fructose => D-Fructose 6-phosphate. ATP + D-Fructose <=> ADP + D-Fructose 6-phosphate (R00760, EC 2.7.1.4). Catalysed by fructokinase: A4G25_09335.

Modules complete in this genome:
  UDP-Glc biosynthesis, Glc => UDP-Glc (M00549)
  UDP-Gal biosynthesis, Gal => UDP-Gal (M00554)
  UDP-GlcNAc biosynthesis, prokaryotes, Fru-6P => UDP-GlcNAc (M00909)
  UDP-MurNAc biosynthesis, Fru-6P => UDP-MurNAc (M00995)
  UDP-D-FucNAc4N biosynthesis, UDP-GlcNAc => UDP-D-FucNAc4N (M01037)
